One subsystem of M6_S346.asm1 (Gibbons-Lab/2023_cdiff_venturelli), a genome-scale metabolic model of an organism or community that the file does not name: 22 reactions and 11 genes.
The model file names no subsystems; reactions are grouped by the subsystem or pathway that their identifiers have in BiGG, VMH, KEGG or MetaCyc, so a group may be only a fragment of its pathway.

- DATP + Uridine -> DADP + H+ + UMP in the cytosol. DATP:uridine 5'-phosphotransferase (EC 2.7.1.48), encoded by M6_S346_k141_23_55.
- DCMP + H2O + H+ -> DUMP + Ammonium in the cytosol. DCMP deaminase (EC 3.5.4.12), encoded by M6_S346_k141_25_61 or M6_S346_k141_94_186.
- DUMP + H+ + 5,10-Methylenetetrahydrofolate + NADPH -> DTMP + NADP+ + 5,6,7,8-Tetrahydrofolate in the cytosol. Thymidylate synthase (FAD dependent) (EC 2.1.1.148), encoded by M6_S346_k141_6_36.
- DGTP + Uridine -> DGDP + H+ + UMP in the cytosol. DGTP:uridine 5'-phosphotransferase (EC 2.7.1.48), encoded by M6_S346_k141_23_55.
- 5,6-dihydrouracil + H2O -> N-Carbamoyl-beta-alanine + H+ in the cytosol. Dihydropyrimidinase (EC 3.5.2.2), encoded by M6_S346_k141_94_2 or M6_S346_k141_94_336 or M6_S346_k141_95_299.
- N-Carbamoyl-beta-alanine + H2O + 2 H+ -> Beta-Alanine + CO2 + Ammonium in the cytosol. Beta-ureidopropionase (EC 3.5.1.6), encoded by M6_S346_k141_7_121.
- DTTP + Uridine -> DTDP + H+ + UMP in the cytosol. DTTP:uridine 5'-phosphotransferase (EC 2.7.1.48), encoded by M6_S346_k141_23_55.
- Cytosine + Alpha-D-Ribose 1-phosphate <-> Cytidine + Phosphate in the cytosol. Pyrimidine-nucleoside phosphorylase (cytosine) (EC 2.4.2.2), encoded by M6_S346_k141_97_286.
- Cytidine + DATP -> CMP + DADP + H+ in the cytosol. DATP:cytidine 5'-phosphotransferase (EC 2.7.1.48), encoded by M6_S346_k141_23_55.
- Cytidine + DCTP -> CMP + DCDP + H+ in the cytosol. DCTP:cytidine 5'-phosphotransferase (EC 2.7.1.48), encoded by M6_S346_k141_23_55.
- Cytidine + DGTP -> CMP + DGDP + H+ in the cytosol. DGTP:cytidine 5'-phosphotransferase (EC 2.7.1.48), encoded by M6_S346_k141_23_55.
- Cytidine + DTTP -> CMP + DTDP + H+ in the cytosol. DTTP:cytidine 5'-phosphotransferase (EC 2.7.1.48), encoded by M6_S346_k141_23_55.
- Cytidine + DUTP <-> CMP + DUDP + H+ in the cytosol. DUTP:cytidine 5'-phosphotransferase (EC 2.7.1.48), encoded by M6_S346_k141_23_55.
- Cytidine + ITP -> CMP + H+ + IDP in the cytosol. ITP:cytidine 5'-phosphotransferase (EC 2.7.1.48), encoded by M6_S346_k141_23_55.
- H+ + IDP + Phosphoenolpyruvate -> ITP + Pyruvate in the cytosol. Pyruvate kinase(5) (EC 2.7.1.40), encoded by M6_S346_k141_89_181.
- ITP + Uridine -> H+ + IDP + UMP in the cytosol. Uridine kinase (ITP:Uridine) (EC 2.7.1.48), encoded by M6_S346_k141_23_55.
- Cytidine + UTP -> CMP + H+ + UDP in the cytosol. UTP:cytidine 5'-phosphotransferase (EC 2.7.1.48), encoded by M6_S346_k141_23_55.
- CTP + Reduced FMN -> DCTP + FMN C17H19N4O9P + H2O in the cytosol. RNTR3_2, encoded by M6_S346_k141_69_2.
- DCTP + Uridine -> DCDP + H+ + UMP in the cytosol. DCTP:uridine 5'-phosphotransferase (EC 2.7.1.48), encoded by M6_S346_k141_23_55.
- Reduced FMN + UTP -> DUTP + FMN C17H19N4O9P + H2O in the cytosol. RNTR4_2, encoded by M6_S346_k141_69_2.
- DUTP + Uridine -> DUDP + H+ + UMP in the cytosol. DUTP:uridine 5'-phosphotransferase (EC 2.7.1.48), encoded by M6_S346_k141_23_55.
- Uridine + UTP -> H+ + UDP + UMP in the cytosol. UTP:uridine 5'-phosphotransferase (EC 2.7.1.48), encoded by M6_S346_k141_23_55.

Subsystem: Pyrimidine metabolism